Cardiolipin Biosynthesis CL(10:0/13:0/19:0/22:0) (SMP0177118, PW178810)

Organism: Homo sapiens
Category: Metabolite Pathway / Metabolic

Summary
Cardiolipin (CL) is an important component of the inner mitochondrial membrane where it constitutes about 20% of the total lipid composition. It is essential for the optimal function of numerous enzymes that are involved in mitochondrial energy metabolism (Wikipedia). Cardiolipin biosynthesis occurs mainly in the mitochondria, but there also exists an alternative synthesis route for CDP-diacylglycerol that takes place in the endoplasmic reticulum. This second route may supplement this pathway. All membrane-localized enzymes are coloured dark green in the image. First, dihydroxyacetone phosphate (or glycerone phosphate) from glycolysis is used by the cytosolic enzyme glycerol-3-phosphate dehydrogenase [NAD(+)] to synthesize sn-glycerol 3-phosphate. Second, the mitochondrial outer membrane enzyme glycerol-3-phosphate acyltransferase esterifies an acyl-group to the sn-1 position of sn-glycerol 3-phosphate to form 1-acyl-sn-glycerol 3-phosphate (lysophosphatidic acid or LPA). Third, the enzyme 1-acyl-sn-glycerol-3-phosphate acyltransferase converts LPA into phosphatidic acid (PA or 1,2-diacyl-sn-glycerol 3-phosphate) by esterifying an acyl-group to the sn-2 position of the glycerol backbone. PA is then transferred to the inner mitochondrial membrane to continue cardiolipin synthesis. Fourth, magnesium-dependent phosphatidate cytidylyltransferase catalyzes the conversion of PA into CDP-diacylglycerol. Fifth, CDP-diacylglycerol--glycerol-3-phosphate 3-phosphatidyltransferase synthesizes phosphatidylglycerophosphate (PGP). Sixth, phosphatidylglycerophosphatase and protein-tyrosine phosphatase dephosphorylates PGP to form phosphatidylglycerol (PG). Last, cardiolipin synthase catalyzes the synthesis of cardiolipin by transferring a phosphatidyl group from a second CDP-diacylglycerol to PG. It requires a divalent metal cation cofactor.

References
PMID 16678169, PMID 21173190, PMID 22409430, PMID 18238778, PMID 16460752, PMID 24549054, PMID 7772607, PMID 14702039, PMID 17974005